bin16_IDBA_re-assembly_contigs.fa_assembly.RAST.mdl (vicru93/Community-scale-metabolic-modelling-in-AD): Transport, Outer Membrane Porin
Organism: an organism or community that the file does not name
3 reactions.
The model file names no subsystems; reactions are grouped by the subsystem or pathway that their identifiers have in BiGG, VMH, KEGG or MetaCyc, so a group may be only a fragment of its pathway.

1. nitrious oxide transport via diffusion (extracellular to periplasm)
   Nitrous oxide [cytosol] <=> Nitrous oxide [extracellular space]
   MetaNetX MNXR101797

2. sulfite transport via diffusion (extracellular to periplasm)
   Sulfite [cytosol] <=> Sulfite [extracellular space]
   MetaNetX MNXR104460

3. thiosulfate transport via diffusion (extracellular to periplasm)
   H2S2O3 [cytosol] <=> H2S2O3 [extracellular space]
   MetaNetX MNXR104966